palmitate biosynthesis II (type II fatty acid synthase) in Treponema bryantii NK4A124
Subsystem of Treponema_bryantii_NK4A124_[TrebryNK4A124_FD] (thh32/MiMiC2), a genome-scale metabolic model of Treponema bryantii NK4A124. It holds 64 reactions and 8 genes.

reaction | equation | compartment | EC | gene rule | PMID
rxn00873_c0: Butanoate:CoA ligase (AMP-forming) | ATP + CoA + Butyrate => H+ + AMP + PPi + Butyryl-CoA | cytosol | 6.2.1.3 | scaffold00008_129241_127694 or scaffold00009_130019_128418 or scaffold00009_126757_125171 or scaffold00018_18813_20252 | -
rxn00947_c0: Palmitate:CoA ligase (AMP-forming) | ATP + CoA + Palmitate => H+ + AMP + PPi + Palmitoyl-CoA | cytosol | 6.2.1.3 | scaffold00009_130019_128418 or scaffold00018_18813_20252 | -
rxn05247_c0: FACOAL140(ISO) | ATP + CoA + fa1 => AMP + PPi + fa1coa | cytosol | 6.2.1.3 | scaffold00009_130019_128418 or scaffold00018_18813_20252 | -
rxn05248_c0: FACOAL150(anteiso) | ATP + CoA + fa4 => AMP + PPi + fa4coa | cytosol | 6.2.1.3 | scaffold00009_130019_128418 or scaffold00018_18813_20252 | -
rxn05249_c0: FACOAL150(ISO) | ATP + CoA + fa3 => AMP + PPi + fa3coa | cytosol | 6.2.1.3 | scaffold00009_130019_128418 or scaffold00018_18813_20252 | -
rxn05250_c0: FACOAL160(ISO) | ATP + CoA + fa6 => AMP + PPi + fa6coa | cytosol | 6.2.1.3 | scaffold00009_130019_128418 or scaffold00018_18813_20252 | -
rxn05251_c0: FACOAL170(anteiso) | ATP + CoA + fa12 => AMP + PPi + fa12coa | cytosol | 6.2.1.3 | scaffold00009_130019_128418 or scaffold00018_18813_20252 | -
rxn05252_c0: FACOAL170(ISO) | ATP + CoA + fa11 => AMP + PPi + fa11coa | cytosol | 6.2.1.3 | scaffold00009_130019_128418 or scaffold00018_18813_20252 | -
rxn05336_c0: (3R)-3-Hydroxypalmitoyl-[acyl-carrier-protein]:NADP+ oxidoreductase | NADP + R-3-hydroxypalmitoyl-acyl-carrierprotein- <=> H+ + NADPH + 3-oxohexadecanoyl-acp | cytosol | 1.1.1.100 | scaffold00007_168353_167583 | -
rxn05337_c0: (3R)-3-Hydroxyhexanoyl-[acyl-carrier-protein]:NADP+ oxidoreductase | NADP + D-3-Hydroxyhexanoyl-[acp] <=> H+ + NADPH + 3-Oxohexanoyl-[acp] | cytosol | 1.1.1.100 | scaffold00007_168353_167583 | -
rxn05339_c0: (3R)-3-Hydroxybutanoyl-[acyl-carrier protein]:NADP+ oxidoreductase | NADP + (R)-3-Hydroxybutanoyl-[acyl-carrier protein] <=> H+ + NADPH + Acetoacetyl-ACP | cytosol | 1.1.1.100 | scaffold00007_168353_167583 | -
rxn05340_c0: (3R)-3-Hydroxydodecanoyl-[acyl-carrier-protein]:NADP+ oxidoreductase | NADP + D-3-Hydroxydodecanoyl-[acp] <=> H+ + NADPH + 3-oxododecanoyl-acp | cytosol | 1.1.1.100 | scaffold00007_168353_167583 | -
rxn05341_c0: (3R)-3-Hydroxyoctanoyl-[acyl-carrier-protein]:NADP+ oxidoreductase | NADP + (R)-3-Hydroxyoctanoyl-[acyl-carrier protein] <=> H+ + NADPH + 3-oxooctanoyl-acp | cytosol | 1.1.1.100 | scaffold00007_168353_167583 | -
rxn05342_c0: (3R)-3-Hydroxytetradecanoyl-[acyl-carrier-protein]:NADP+ oxidoreductase | NADP + HMA <=> H+ + NADPH + 3-oxotetradecanoyl-acp | cytosol | 1.1.1.100 | scaffold00007_168353_167583 | -
rxn05343_c0: Octanoyl-[acyl-carrier protein]:malonyl-[acyl-carrier-protein] C-acyltransferase (decarboxylating) | H+ + Octanoyl-ACP + Malonyl-acyl-carrierprotein- => CO2 + 3-oxodecanoyl-acp + ACP | cytosol | 2.3.1.179, 2.3.1.41 | scaffold00002_371458_372717 or scaffold00010_36186_34948 or scaffold00018_9878_8634 | -
rxn05338_c0: (3R)-3-Hydroxydecanoyl-[acyl-carrier-protein]:NADP+ oxidoreductase | H+ + NADPH + 3-oxodecanoyl-acp => NADP + (R)-3-Hydroxydecanoyl-[acyl-carrier protein] | cytosol | 1.1.1.100 | scaffold00007_168353_167583 | -
rxn31225_c0: 3-oxoacyl-[acyl-carrier-protein] synthase III, beta-ketoacyl-ACP synthase III / 3-ketoacyl-acyl carrier protein synthase III (KAS III) | Acetyl-CoA + ACP <=> CoA + Acetyl-ACP | cytosol | 2.3.1.179 | scaffold00002_371458_372717 or scaffold00010_36186_34948 or scaffold00018_9878_8634 | -
rxn05347_c0: Acyl-[acyl-carrier-protein]:malonyl-[acyl-carrier-protein] C-acyltransferase (decarboxylating) | H+ + Malonyl-acyl-carrierprotein- + Acetyl-ACP => CO2 + Acetoacetyl-ACP + ACP | cytosol | 2.3.1.179, 2.3.1.41 | scaffold00002_371458_372717 or scaffold00010_36186_34948 or scaffold00018_9878_8634 | -
rxn05344_c0: Tetradecanoyl-[acyl-carrier protein]:malonyl-[acyl-carrier-protein] C-acyltransferase (decarboxylating) | H+ + Malonyl-acyl-carrierprotein- + Myristoyl-ACP => CO2 + 3-oxohexadecanoyl-acp + ACP | cytosol | 2.3.1.179, 2.3.1.41 | scaffold00002_371458_372717 or scaffold00010_36186_34948 or scaffold00018_9878_8634 | -
rxn05345_c0: dodecanoyl-[acyl-carrier-protein]:malonyl-[acyl-carrier-protein] C-acyltransferase (decarboxylating) | H+ + Malonyl-acyl-carrierprotein- + Dodecanoyl-ACP => CO2 + 3-oxotetradecanoyl-acp + ACP | cytosol | 2.3.1.179, 2.3.1.41 | scaffold00002_371458_372717 or scaffold00010_36186_34948 or scaffold00018_9878_8634 | -
rxn05346_c0: butyryl-[acyl-carrier protein]:malonyl-[acyl-carrier-protein] C-acyltransferase (decarboxylating) | H+ + Malonyl-acyl-carrierprotein- + Butyryl-ACP => CO2 + 3-Oxohexanoyl-[acp] + ACP | cytosol | 2.3.1.179, 2.3.1.41 | scaffold00002_371458_372717 or scaffold00010_36186_34948 or scaffold00018_9878_8634 | -
rxn05348_c0: Decanoyl-[acyl-carrier protein]:malonyl-[acyl-carrier-protein] C-acyltransferase (decarboxylating) | H+ + Malonyl-acyl-carrierprotein- + Decanoyl-ACP => CO2 + 3-oxododecanoyl-acp + ACP | cytosol | 2.3.1.179, 2.3.1.41 | scaffold00002_371458_372717 or scaffold00010_36186_34948 or scaffold00018_9878_8634 | -
rxn05350_c0: hexanoyl-[acyl-carrier protein]:malonyl-[acyl-carrier-protein] C-acyltransferase (decarboxylating) | H+ + Malonyl-acyl-carrierprotein- + Hexanoyl-ACP => CO2 + 3-oxooctanoyl-acp + ACP | cytosol | 2.3.1.179, 2.3.1.41 | scaffold00002_371458_372717 or scaffold00010_36186_34948 or scaffold00018_9878_8634 | -
rxn05736_c0: acyl-coenzyme A ligase | ATP + CoA + Myristic acid => H+ + AMP + PPi + Myristoyl-CoA | cytosol | 6.2.1.3 | scaffold00009_130019_128418 or scaffold00018_18813_20252 | -
rxn07997_c0: 3-oxoacyl-[acyl-carrier-protein] synthase (n-C12:1) | H+ + Malonyl-acyl-carrierprotein- + cis-dec-3-enoyl-[acyl-carrier protein] => CO2 + ACP + 3-oxo-cis-dodec-5-enoyl-[acyl-carrier protein] | cytosol | 2.3.1.179, 2.3.1.41 | scaffold00002_371458_372717 or scaffold00010_36186_34948 or scaffold00018_9878_8634 | -
rxn07987_c0: 3-oxoacyl-[acyl-carrier-protein] reductase (n-C12:1) | H+ + NADPH + 3-oxo-cis-dodec-5-enoyl-[acyl-carrier protein] <=> NADP + (R)-3-hydroxy-cis-dodec-5-enoyl-[acyl-carrier protein] | cytosol | 1.1.1.100 | scaffold00007_168353_167583 | -
rxn07998_c0: 3-oxoacyl-[acyl-carrier-protein] synthase (n-C14:1) | H+ + Malonyl-acyl-carrierprotein- + cis-dodec-5-enoyl-[acyl-carrier protein] => CO2 + ACP + 3-oxo-cis-myristol-7-eoyl-[acyl-carrier protein] | cytosol | 2.3.1.179, 2.3.1.41 | scaffold00002_371458_372717 or scaffold00010_36186_34948 or scaffold00018_9878_8634 | -
rxn07989_c0: 3-oxoacyl-[acyl-carrier-protein] reductase (n-C14:1) | H+ + NADPH + 3-oxo-cis-myristol-7-eoyl-[acyl-carrier protein] <=> NADP + (R)-3-hydroxy-cis-myristol-7-eoyl-[acyl-carrier protein] | cytosol | 1.1.1.100 | scaffold00007_168353_167583 | -
rxn08000_c0: 3-oxoacyl-[acyl-carrier-protein] synthase (n-C16:1) | H+ + Malonyl-acyl-carrierprotein- + Tetradecenoyl-ACP => CO2 + ACP + 3-oxo-cis-palm-9-eoyl-[acyl-carrier protein] | cytosol | 2.3.1.179, 2.3.1.41 | scaffold00002_371458_372717 or scaffold00010_36186_34948 or scaffold00018_9878_8634 | -
rxn07991_c0: 3-oxoacyl-[acyl-carrier-protein] reductase (n-C16:1) | H+ + NADPH + 3-oxo-cis-palm-9-eoyl-[acyl-carrier protein] <=> NADP + (R)-3-hydroxy-cis-palm-9-eoyl-[acyl-carrier protein] | cytosol | 1.1.1.100 | scaffold00007_168353_167583 | -
rxn08001_c0: 3-oxoacyl-[acyl-carrier-protein] synthase (n-C18:0) | H+ + Malonyl-acyl-carrierprotein- + Palmitoyl-ACP => CO2 + ACP + 3-Oxooctadecanoyl-[acyl-carrier protein] | cytosol | 2.3.1.179, 2.3.1.41 | scaffold00002_371458_372717 or scaffold00010_36186_34948 or scaffold00018_9878_8634 | -
rxn07992_c0: 3-oxoacyl-[acyl-carrier-protein] reductase (n-C18:0) | H+ + NADPH + 3-Oxooctadecanoyl-[acyl-carrier protein] <=> NADP + R-3-Hydroxyoctadecanoyl-acyl-carrierprotein- | cytosol | 1.1.1.100 | scaffold00007_168353_167583 | -
rxn08002_c0: 3-oxoacyl-[acyl-carrier-protein] synthase (n-C18:1) | H+ + Malonyl-acyl-carrierprotein- + Hexadecenoyl-ACP => CO2 + ACP + 3-oxo-cis-vacc-11-enoyl-[acyl-carrier protein] | cytosol | 2.3.1.179, 2.3.1.41 | scaffold00002_371458_372717 or scaffold00010_36186_34948 or scaffold00018_9878_8634 | -
rxn07993_c0: 3-oxoacyl-[acyl-carrier-protein] reductase (n-C18:1) | H+ + NADPH + 3-oxo-cis-vacc-11-enoyl-[acyl-carrier protein] <=> NADP + (R)-3-hydroxy-cis-vacc-11-enoyl-[acyl-carrier protein] | cytosol | 1.1.1.100 | scaffold00007_168353_167583 | -
rxn08448_c0: fatty-acid-CoA ligase (decanoate transport via vectoral Co-A coupling) | ATP [cytosol] + CoA [cytosol] + H+ [extracellular space] + Decanoate [extracellular space] => 2 H+ [cytosol] + AMP [cytosol] + PPi [cytosol] + Decanoyl-CoA [cytosol] | several | 6.2.1.3 | scaffold00009_130019_128418 or scaffold00018_18813_20252 | -
rxn08449_c0: fatty-acid-CoA ligase (dodecanoate transport via vectoral Co-A coupling) | ATP [cytosol] + CoA [cytosol] + H+ [extracellular space] + ddca [extracellular space] => 2 H+ [cytosol] + AMP [cytosol] + PPi [cytosol] + Lauroyl-CoA [cytosol] | several | 6.2.1.3 | scaffold00009_130019_128418 or scaffold00018_18813_20252 | -
rxn08450_c0: fatty-acid-CoA ligase (tetradecanoate transport via vectoral Co-A coupling) | ATP [cytosol] + CoA [cytosol] + H+ [extracellular space] + Myristic acid [extracellular space] => 2 H+ [cytosol] + AMP [cytosol] + PPi [cytosol] + Myristoyl-CoA [cytosol] | several | 6.2.1.3 | scaffold00009_130019_128418 or scaffold00018_18813_20252 | -
rxn08451_c0: fatty-acid-CoA ligase (tetradecenoate transport via vectoral Co-A coupling) | ATP [cytosol] + CoA [cytosol] + H+ [extracellular space] + tetradecenoate [extracellular space] => H+ [cytosol] + AMP [cytosol] + PPi [cytosol] + Tetradecenoyl-CoA [cytosol] | several | 6.2.1.3 | scaffold00009_130019_128418 or scaffold00018_18813_20252 | -
rxn08452_c0: fatty-acid-CoA ligase (hexadecanoate transport via vectoral Co-A coupling) | ATP [cytosol] + CoA [cytosol] + H+ [extracellular space] + Palmitate [extracellular space] => 2 H+ [cytosol] + AMP [cytosol] + PPi [cytosol] + Palmitoyl-CoA [cytosol] | several | 6.2.1.3 | scaffold00009_130019_128418 or scaffold00018_18813_20252 | -
rxn08453_c0: fatty-acid-CoA ligase (hexadecenoate transport via vectoral Co-A coupling) | ATP [cytosol] + CoA [cytosol] + H+ [extracellular space] + hexadecenoate [extracellular space] => H+ [cytosol] + AMP [cytosol] + PPi [cytosol] + Hexadecenoyl-CoA [cytosol] | several | 6.2.1.3 | scaffold00009_130019_128418 or scaffold00018_18813_20252 | -
rxn08454_c0: fatty-acid-CoA ligase (octadecanoate transport via vectoral Co-A coupling) | ATP [cytosol] + CoA [cytosol] + H+ [extracellular space] + ocdca [extracellular space] => 2 H+ [cytosol] + AMP [cytosol] + PPi [cytosol] + strcoa [cytosol] | several | 6.2.1.3 | scaffold00009_130019_128418 or scaffold00018_18813_20252 | -
rxn08455_c0: fatty-acid-CoA ligase (octadecenoate transport via vectoral Co-A coupling) | ATP [cytosol] + CoA [cytosol] + H+ [extracellular space] + octadecenoate [extracellular space] => H+ [cytosol] + AMP [cytosol] + PPi [cytosol] + Octadecenoyl-CoA [cytosol] | several | 6.2.1.3 | scaffold00009_130019_128418 or scaffold00018_18813_20252 | -
rxn08456_c0: fatty-acid-CoA ligase (hexanoate transport via vectoral Co-A coupling) | ATP [cytosol] + CoA [cytosol] + H+ [extracellular space] + Hexanoate [extracellular space] => 2 H+ [cytosol] + AMP [cytosol] + PPi [cytosol] + Hexanoyl-CoA [cytosol] | several | 6.2.1.3 | scaffold00009_130019_128418 or scaffold00018_18813_20252 | -
rxn08457_c0: fatty-acid-CoA ligase (octanoate transport via vectoral Co-A coupling) | ATP [cytosol] + CoA [cytosol] + H+ [extracellular space] + octanoate [extracellular space] => 2 H+ [cytosol] + AMP [cytosol] + PPi [cytosol] + Octanoyl-CoA [cytosol] | several | 6.2.1.3 | scaffold00009_130019_128418 or scaffold00018_18813_20252 | -
rxn09444_c0: octanoyl-CoA ligase | ATP + CoA + octanoate => H+ + AMP + PPi + Octanoyl-CoA | cytosol | 6.2.1.3 | scaffold00009_130019_128418 or scaffold00018_18813_20252 | -
rxn09447_c0: fatty-acid--CoA ligase (octadecynoate) | ATP + CoA + octadecynoate => AMP + PPi + Octadecynoyl-CoA | cytosol | 6.2.1.3 | scaffold00009_130019_128418 or scaffold00018_18813_20252 | -
rxn09449_c0: acyl-coenzyme A ligase | ATP + CoA + ocdca => H+ + AMP + PPi + strcoa | cytosol | 6.2.1.3 | scaffold00009_130019_128418 or scaffold00018_18813_20252 | -
rxn09452_c0: acyl-coenzyme A ligase | ATP + CoA + ddca => H+ + AMP + PPi + Lauroyl-CoA | cytosol | 6.2.1.3 | scaffold00009_130019_128418 or scaffold00018_18813_20252 | -
rxn09453_c0: fatty-acid--CoA ligase (decanoate), peroxisomal | ATP + CoA + Decanoate => H+ + AMP + PPi + Decanoyl-CoA | cytosol | 6.2.1.3 | scaffold00009_130019_128418 or scaffold00018_18813_20252 | -
rxn10019_c0: fatty-acid--CoA ligase (Iso-C16:1) | ATP + CoA + Fatty acid (Iso-C16:1) <=> H+ + AMP + PPi + Iso-C16:1 CoA | cytosol | 6.2.1.3 | scaffold00009_130019_128418 or scaffold00018_18813_20252 | -
rxn10020_c0: fatty-acid--CoA ligase (anteiso-C17:1) | ATP + CoA + Fatty acid (Anteiso-C17:1) <=> H+ + AMP + PPi + Anteiso-C17:1 CoA | cytosol | 6.2.1.3 | scaffold00009_130019_128418 or scaffold00018_18813_20252 | -
rxn10021_c0: fatty-acid--CoA ligase (Iso-C17:1) | ATP + CoA + Fatty acid (Iso-C17:1) <=> H+ + AMP + PPi + Iso-C17:1 CoA | cytosol | 6.2.1.3 | scaffold00009_130019_128418 or scaffold00018_18813_20252 | -
rxn10404_c0: fatty-acid--CoA ligase (Iso-C14:0) | ATP + CoA + fa1 => AMP + PPi + Iso-C14:0 CoA | cytosol | 6.2.1.3 | scaffold00009_130019_128418 or scaffold00018_18813_20252 | -
rxn10405_c0: fatty-acid--CoA ligase (anteiso-C15:0) | ATP + CoA + fa4 => AMP + PPi + Anteiso-C15:0 CoA | cytosol | 6.2.1.3 | scaffold00009_130019_128418 or scaffold00018_18813_20252 | -
rxn10406_c0: fatty-acid--CoA ligase (Iso-C15:0) | ATP + CoA + fa3 => AMP + PPi + Iso-C15:0 CoA | cytosol | 6.2.1.3 | scaffold00009_130019_128418 or scaffold00018_18813_20252 | -
rxn10407_c0: fatty-acid--CoA ligase (Iso-C16:0) | ATP + CoA + fa6 => AMP + PPi + Iso-C16:0 CoA | cytosol | 6.2.1.3 | scaffold00009_130019_128418 or scaffold00018_18813_20252 | -
rxn10409_c0: fatty-acid--CoA ligase (Iso-C17:0) | ATP + CoA + fa11 => AMP + PPi + Iso-C17:0 CoA | cytosol | 6.2.1.3 | scaffold00009_130019_128418 or scaffold00018_18813_20252 | -
rxn12282_c0: acyl coa transferase (c18:1(c9)) | ATP + CoA + Oleate => H+ + AMP + PPi + cis-octadec-9-enoyl-coa | cytosol | 6.2.1.3 | scaffold00009_130019_128418 or scaffold00018_18813_20252 | -
rxn13667_c0: b-ketoacyl synthetase (Iso-C14:0) | 12 H+ + 8 NADPH + 4 Malonyl-acyl-carrierprotein- + Iso-C6:0 ACP => 4 CO2 + 4 H2O + 8 NADP + 4 ACP + Iso-C14:0 ACP | cytosol | 2.3.1.179, 2.3.1.41 | scaffold00002_371458_372717 or scaffold00010_36186_34948 or scaffold00018_9878_8634 | -
rxn13668_c0: b-ketoacyl synthetase (Iso-C15:0) | 12 H+ + 8 NADPH + 4 Malonyl-acyl-carrierprotein- + Iso-C7:0 ACP => 4 CO2 + 4 H2O + 8 NADP + 4 ACP + iso-C15:0 ACP | cytosol | 2.3.1.179, 2.3.1.41 | scaffold00002_371458_372717 or scaffold00010_36186_34948 or scaffold00018_9878_8634 | -
rxn13669_c0: b-ketoacyl synthetase (C15:0) | 15 H+ + 10 NADPH + 5 Malonyl-acyl-carrierprotein- + Fatty Acid (n-C5:0 ACP) => 5 CO2 + 5 H2O + 10 NADP + 5 ACP + pentadecanoyl-ACP (n-C15:0ACP) | cytosol | 2.3.1.179, 2.3.1.41 | scaffold00002_371458_372717 or scaffold00010_36186_34948 or scaffold00018_9878_8634 | -
rxn13671_c0: b-ketoacyl synthetase (Iso-C16:0) | 15 H+ + 10 NADPH + 5 Malonyl-acyl-carrierprotein- + Iso-C6:0 ACP => 5 CO2 + 5 H2O + 10 NADP + 5 ACP + Iso-C16:0 ACP | cytosol | 2.3.1.179, 2.3.1.41 | scaffold00002_371458_372717 or scaffold00010_36186_34948 or scaffold00018_9878_8634 | -
rxn13673_c0: b-ketoacyl synthetase (C17:0) | 18 H+ + 12 NADPH + 6 Malonyl-acyl-carrierprotein- + Fatty Acid (n-C5:0 ACP) => 6 CO2 + 6 H2O + 12 NADP + 6 ACP + heptadecanoyl-ACP (n-C17:0ACP) | cytosol | 2.3.1.179, 2.3.1.41 | scaffold00002_371458_372717 or scaffold00010_36186_34948 or scaffold00018_9878_8634 | -
rxn27984_c0: MALONYL-ACPDECARBOX-RXN | H+ + Malonyl-acyl-carrierprotein- => CO2 + Acetyl-ACP | cytosol | 2.3.1.179, 2.3.1.41 | scaffold00002_371458_372717 or scaffold00010_36186_34948 or scaffold00018_9878_8634 | -